Tryptophan metabolism in Bacteroides sp 9 1 42FAA
Subsystem of AGORA2 Bacteroides sp 9 1 42FAA, a genome-scale metabolic model of Bacteroides sp 9 1 42FAA, version 2.01. It holds 9 reactions and 12 genes.

- chorismate + L-glutamine => anthranilate + L-glutamate + H+ + Pyruvate in the cytosol. anthranilate synthase (EC 4.1.3.27), encoded by 457395.6.367_1.peg or 457395.6.368_2.peg.
- anthranilate + 5-Phospho-alpha-D-ribose 1-diphosphate => Diphosphate + N-(5-Phospho-D-ribosyl)anthranilate in the cytosol. anthranilate phosphoribosyltransferase (EC 2.4.2.18), encoded by 457395.6.369_5.peg.
- N-(5-Phospho-D-ribosyl)anthranilate <=> 1-(2-Carboxyphenylamino)-1-deoxy-D-ribulose 5-phosphate in the cytosol. phosphoribosylanthranilate isomerase (EC 5.3.1.24), encoded by 457395.6.371_6.peg.
- 1-(2-Carboxyphenylamino)-1-deoxy-D-ribulose 5-phosphate + H+ => C-(3-Indolyl)-glycerol 3-phosphate + CO2 + H2O in the cytosol. indole-3-glycerol-phosphate synthase (EC 4.1.1.48), encoded by 457395.6.370_9.peg.
- C-(3-Indolyl)-glycerol 3-phosphate + L-serine => Glyceraldehyde 3-phosphate + H2O + L-tryptophan in the cytosol. tryptophan synthase (indoleglycerol phosphate) (EC 4.2.1.20), encoded by 457395.6.366_11.peg or 457395.6.372_10.peg.
- 2-Oxoglutarate + L-tryptophan <=> L-glutamate + Indolepyruvate in the cytosol. tryptophan transaminase (EC 2.6.1.27), encoded by 457395.6.peg.2331.
- C-(3-Indolyl)-glycerol 3-phosphate => Glyceraldehyde 3-phosphate + Indole in the cytosol. tryptophan synthase (indoleglycerol phosphate) (EC 4.1.2.8, 4.2.1.20), encoded by 457395.6.peg.366 and 457395.6.peg.372.
- Indole + L-serine => H2O + L-tryptophan in the cytosol. tryptophan synthase (indole) (EC 4.2.1.122, 4.2.1.20), encoded by 457395.6.peg.366 and 457395.6.peg.372.
- chorismate + Ammonium => anthranilate + H2O + H+ + Pyruvate in the cytosol. anthranilate synthase 2 (EC 4.1.3.27), encoded by 457395.6.peg.367 and 457395.6.peg.368.